# Cardiolipin Biosynthesis CL(14:0/15:0/16:0/21:0) (SMP0199367)

Organism: Homo sapiens
Category: Metabolic

## Description
Cardiolipin (CL) is an important component of the inner mitochondrial membrane where it constitutes about 20% of the total lipid composition. It is essential for the optimal function of numerous enzymes that are involved in mitochondrial energy metabolism (Wikipedia). Cardiolipin biosynthesis occurs mainly in the mitochondria, but there also exists an alternative synthesis route for CDP-diacylglycerol that takes place in the endoplasmic reticulum. This second route may supplement this pathway. All membrane-localized enzymes are coloured dark green in the image. First, dihydroxyacetone phosphate (or glycerone phosphate) from glycolysis is used by the cytosolic enzyme glycerol-3-phosphate dehydrogenase [NAD(+)] to synthesize sn-glycerol 3-phosphate. Second, the mitochondrial outer membrane enzyme glycerol-3-phosphate acyltransferase esterifies an acyl-group to the sn-1 position of sn-glycerol 3-phosphate to form 1-acyl-sn-glycerol 3-phosphate (lysophosphatidic acid or LPA). Third, the enzyme 1-acyl-sn-glycerol-3-phosphate acyltransferase converts LPA into phosphatidic acid (PA or 1,2-diacyl-sn-glycerol 3-phosphate) by esterifying an acyl-group to the sn-2 position of the glycerol backbone. PA is then transferred to the inner mitochondrial membrane to continue cardiolipin synthesis. Fourth, magnesium-dependent phosphatidate cytidylyltransferase catalyzes the conversion of PA into CDP-diacylglycerol. Fifth, CDP-diacylglycerol--glycerol-3-phosphate 3-phosphatidyltransferase synthesizes phosphatidylglycerophosphate (PGP). Sixth, phosphatidylglycerophosphatase and protein-tyrosine phosphatase dephosphorylates PGP to form phosphatidylglycerol (PG). Last, cardiolipin synthase catalyzes the synthesis of cardiolipin by transferring a phosphatidyl group from a second CDP-diacylglycerol to PG. It requires a divalent metal cation cofactor.

## Reactions among these elements
1. Dihydroxyacetone phosphate + NADH => Glycerol 3-phosphate + NAD; enzyme: Glycerol-3-phosphate dehydrogenase [NAD(+)], cytoplasmic (GPD1)
2. CDP-DG(14:0/15:0) + Glycerol 3-phosphate => PGP(14:0/15:0) + Cytidine monophosphate; enzyme: CDP-diacylglycerol--glycerol-3-phosphate 3-phosphatidyltransferase, mitochondrial
3. Tetradecanoyl-CoA  + Glycerol 3-phosphate => Coenzyme A + LysoPA(14:0/0:0); enzyme: Glycerol-3-phosphate acyltransferase (GPAM), glycerol-3-phosphate acyltransferase
4. LysoPA(14:0/0:0) + Pentadecanoyl-CoA => Coenzyme A + PA(14:0/15:0); enzyme: 1-Acyl-sn-glycerol-3-phosphate acyltransferase epsilon

## Proteins
Glycerol-3-phosphate dehydrogenase [NAD(+)], cytoplasmic (GPD1, P21695); 1-Acyl-sn-glycerol-3-phosphate acyltransferase epsilon (AGPAT5, Q9NUQ2); Phosphatidate cytidylyltransferase 2 (CDS2, O95674); CDP-diacylglycerol--glycerol-3-phosphate 3-phosphatidyltransferase, mitochondrial (PGS1, Q32NB8); Phosphatidylglycerophosphatase and protein-tyrosine phosphatase 1 (PTPMT1, Q8WUK0); Cardiolipin synthase (CRLS1, Q9UJA2); Glycerol-3-phosphate acyltransferase

## Genes in the diagram
GPAM

## Metabolites
CDP-DG(14:0/15:0); Coenzyme A; Cytidine monophosphate; Cytidine triphosphate; Dihydroxyacetone phosphate; Glycerol 3-phosphate; Hydrogen Ion; LysoPA(14:0/0:0); NAD; NADH; PA(14:0/15:0); Pentadecanoyl-CoA; PG(16:0/16:0); PGP(14:0/15:0); Phosphate; Pyrophosphate; Tetradecanoyl-CoA ; Water

## References
PMID 16678169, PMID 21173190, PMID 22409430, PMID 16460752, PMID 24549054, PMID 7772607, PMID 14702039, PMID 17974005